TCA cycle variation III (eukaryotic) in an organism or community that the file does not name
Subsystem of SiFBA (taritkonuntakiet/dphil-fba-models), a genome-scale metabolic model of an organism or community that the file does not name. It holds 3 reactions and 8 genes.

1. ISOCITRATE-DEHYDROGENASE-NAD+-RXN:Isocitrate dehydrogenase (NAD+), EC 1.1.1.41
   NAD + THREO-DS-ISO-CITRATE -> 2-KETOGLUTARATE + CARBON-DIOXIDE + NADH  (mitochondrion)
   Genes: (SOLYC08G077920.2) or (SOLYC08G077930.2) or (SOLYC10G074500.1) or (SOLYC02G082860.2)

2. 2OXOGLUTARATEDEH-RXN:NIL
   NAD + 2-KETOGLUTARATE + CO-A -> SUC-COA + NADH + CARBON-DIOXIDE  (mitochondrion)
   Genes: SOLYC04G011350.2

3. SUCCCOASYN-RXN:Succinate--CoA ligase (ADP-forming), EC 6.2.1.5
   0.8 ADP + SUC-COA + Pi + 0.2 aADP -> CO-A + 0.1 H+ + 0.9 ATP + Succinate + 0.1 aATP  (mitochondrion)
   Genes: (SOLYC02G005350.2) or (SOLYC01G007910.2) or (SOLYC06G083790.2)

Genes: SOLYC04G011350.2, SOLYC08G077920.2, SOLYC08G077930.2, SOLYC10G074500.1, SOLYC02G082860.2, SOLYC02G005350.2, SOLYC01G007910.2, SOLYC06G083790.2